maripaludis_filled_KBase_model (PriceLab/probannopy): Arginine and proline metabolism
Organism: an organism or community that the file does not name
16 reactions and 11 genes.
The model file names no subsystems; reactions are grouped by the subsystem or pathway that their identifiers have in BiGG, VMH, KEGG or MetaCyc, so a group may be only a fragment of its pathway.

1. L-glutamate 5-semialdehyde dehydratase (spontaneous) (rxn02374_c0)
   L-Glutamate5-semialdehyde => H2O + H+ + 1-Pyrroline-5-carboxylate  (cytosol_0)
   Genes: unknown gene

2. gamma-glutamyl-gamma aminobutyric acid dehydrogenase (rxn05127_c0), EC 1.2.1.-
   H2O + NADP + gamma-glutamyl-gamma-butyraldehyde => NADPH + 2 H+ + gamma-Glutamyl-GABA  (cytosol_0)
   Genes: kb|g.575.peg.870

3. N2-Acetyl-L-ornithine:2-oxoglutarate aminotransferase (rxn01637_c0), EC 2.6.1.11
   2-Oxoglutarate + N-Acetylornithine <=> L-Glutamate + 2-Acetamido-5-oxopentanoate  (cytosol_0)
   Genes: kb|g.575.peg.462

4. Acetyl-CoA:L-glutamate N-acetyltransferase (rxn00192_c0), EC 2.3.1.1
   Acetyl-CoA + L-Glutamate => CoA + H+ + N-Acetyl-L-glutamate  (cytosol_0)
   Genes: kb|g.575.peg.1240

5. N2-Acetyl-L-ornithine:L-glutamate N-acetyltransferase (rxn01636_c0), EC 2.3.1.35
   L-Glutamate + N-Acetylornithine <=> Ornithine + N-Acetyl-L-glutamate  (cytosol_0)
   Genes: kb|g.575.peg.1240

6. L ornithine carboxy lyase putrescine forming (rxn00470_c0), EC 4.1.1.17
   Ornithine + H+ => CO2 + Putrescine  (cytosol_0)
   Genes: kb|g.575.peg.689

7. N2-Acetyl-L-ornithine amidohydrolase (rxn00469_c0), EC 3.5.1.14, 3.5.1.16
   H2O + N-Acetylornithine <=> Acetate + Ornithine  (cytosol_0)
   Genes: kb|g.575.peg.801

8. L Arginine 4 aminobutanoate amidinotransferase (rxn01461_c0), EC 2.1.4.1
   L-Arginine + GABA <=> Ornithine + 4-Guanidinobutanoate  (cytosol_0)
   Genes: kb|g.575.peg.564

9. Carbamoyl-phosphate:L-ornithine carbamoyltransferase (rxn01019_c0), EC 2.1.3.3
   Ornithine + Carbamoylphosphate => Phosphate + H+ + Citrulline  (cytosol_0)
   Genes: kb|g.575.peg.1632

10. L ornithine ammonia lyase cyclizing L proline forming (rxn00471_c0), EC 4.3.1.12
   Ornithine => NH3 + L-Proline  (cytosol_0)
   Genes: unknown gene

11. 4-Guanidinobutanoate amidinohydrolase (rxn01462_c0), EC 3.5.3.7
   H2O + 4-Guanidinobutanoate <=> Urea + GABA  (cytosol_0)
   Genes: kb|g.575.peg.1658

12. ATP:N-acetyl-L-glutamate 5-phosphotransferase (rxn01917_c0), EC 2.7.2.8
   ATP + N-Acetyl-L-glutamate <=> ADP + n-acetylglutamyl-phosphate  (cytosol_0)
   Genes: ((kb|g.575.peg.1101)) or ((kb|g.575.peg.1101))

13. N acetyl L glutamate 5 semialdehyde NADP 5 oxidoreductase phosphrylating (rxn02465_c0), EC 1.2.1.38
   NADPH + H+ + n-acetylglutamyl-phosphate => NADP + Phosphate + 2-Acetamido-5-oxopentanoate  (cytosol_0)
   Genes: kb|g.575.peg.987

14. Agmatine amidinohydrolase (rxn00858_c0), EC 3.5.3.11
   H2O + Agmatine => Urea + Putrescine  (cytosol_0)
   Genes: kb|g.575.peg.150

15. 4-aminobutanal:NAD+ 1-oxidoreductase (rxn01851_c0), EC 1.2.1.-, 1.2.1.19, 1.2.1.3
   H2O + NAD + 4-Aminobutanal => NADH + 2 H+ + GABA  (cytosol_0)
   Genes: kb|g.575.peg.870

16. rxn05126 (rxn05126_c0), EC 1.2.1.-
   H2O + NAD + gamma-glutamyl-gamma-butyraldehyde => NADH + 2 H+ + gamma-Glutamyl-GABA  (cytosol_0)
   Genes: kb|g.575.peg.870

Genes: kb|g.575.peg.1240, kb|g.575.peg.689, kb|g.575.peg.870, kb|g.575.peg.462, kb|g.575.peg.1658, kb|g.575.peg.1101, kb|g.575.peg.801, kb|g.575.peg.150, kb|g.575.peg.564, kb|g.575.peg.987, kb|g.575.peg.1632